One subsystem of GCA_003086385 (mjrimon/Sulfolobus-panGEM), a genome-scale metabolic model of an organism or community that the file does not name: 8 reactions and 2 genes.
The model file names no subsystems; reactions are grouped by the subsystem or pathway that their identifiers have in BiGG, VMH, KEGG or MetaCyc, so a group may be only a fragment of its pathway.

- Maltose + Amylotriose ⇌ D-Glucose + Maltotetraose in the cytosol. Amylomaltase (maltotriose) (EC 3.2.1.33, 2.4.1.25, 2.4.1.3), encoded by gp_WP_011278046_1.
- Maltose + Maltotetraose ⇌ D-Glucose + Maltopentaose in the cytosol. Amylomaltase (maltotetraose) (EC 3.2.1.33, 2.4.1.25, 2.4.1.3), encoded by gp_WP_011278046_1.
- Maltose + Maltopentaose ⇌ D-Glucose + Maltohexaose in the cytosol. Amylomaltase (maltopentaose) (EC 3.2.1.33, 2.4.1.25, 2.4.1.3), encoded by gp_WP_011278046_1.
- Maltose + Maltohexaose ⇌ D-Glucose + Maltoheptaose in the cytosol. Amylomaltase (maltohexaose) (EC 3.2.1.33, 2.4.1.25, 2.4.1.3), encoded by gp_WP_011278046_1.
- Maltotridecaose-e0 + 6 H2O → D-Glucose + 6 Maltose in the extracellular space. alpha or beta glcosidase (acting on maltotridecaose) (EC 3.2.1.1), encoded by gp_WP_011278049_1.
- 3 H2O + Maltooctaose-e0 → 4 Maltose in the extracellular space. alpha or beta glcosidase (acting on maltooctaose) (EC 3.2.1.1), encoded by gp_WP_011278049_1.
- 2 H2O + Maltohexaose-e0 → 3 Maltose in the extracellular space. alpha or beta glcosidase (acting on maltohexose) (EC 3.2.1.1), encoded by gp_WP_011278049_1.
- 5 H2O + Maltoundecaose-e0 → D-Glucose + 5 Maltose in the extracellular space. alpha or beta glcosidase (acting on maltoundecaose) (EC 3.2.1.1), encoded by gp_WP_011278049_1.

Genes: gp_WP_011278046_1, gp_WP_011278049_1

Subsystem: starch degradation II